Phenylalanine, tyrosine and tryptophan biosynthesis in Saccharomyces cerevisiae S288C
Subsystem of Model Exported from COBRA Toolbox (hongzhonglu/yeast_GEM_multi_omics_analysis), a genome-scale metabolic model of Saccharomyces cerevisiae S288C. It holds 19 reactions and 13 genes.

1. 2-deoxy-D-arabino-heptulosonate 7-phosphate synthetase (r_0020)
   D-erythrose 4-phosphate + H2O + phosphoenolpyruvate => 7-phospho-2-dehydro-3-deoxy-D-arabino-heptonic acid + phosphate  (cytoplasm)
   Genes: ARO3 or ARO4

2. 3-deoxy-D-arabino-heptulosonate 7-phosphate synthetase (r_0042)
   D-erythrose 4-phosphate + H2O + phosphoenolpyruvate => 7-phospho-2-dehydro-3-deoxy-D-arabino-heptonic acid + phosphate  (cytoplasm)
   Genes: ARO4 or ARO3

3. 3-dehydroquinate synthase (r_0040)
   7-phospho-2-dehydro-3-deoxy-D-arabino-heptonic acid => 3-dehydroquinate + phosphate  (cytoplasm)
   Genes: ARO1

4. 3-dehydroquinate dehydratase (r_0039)
   3-dehydroquinate => 3-dehydroshikimate + H2O  (cytoplasm)
   Genes: ARO1

5. shikimate dehydrogenase (r_0996)
   3-dehydroshikimate + H+ + NADPH => NADP(+) + shikimate  (cytoplasm)
   Genes: ARO1

6. prephenate dehydrogenase (NADP) (r_0939)
   NADP(+) + prephenate => 3-(4-hydroxyphenyl)pyruvate + CO2 + NADPH  (cytoplasm)
   Genes: TYR1

7. tyrosine transaminase (r_2119)
   3-(4-hydroxyphenyl)pyruvate + L-alanine <=> L-tyrosine + pyruvate  (cytoplasm)
   Genes: ARO9

8. phenylalanine transaminase (r_2117)
   L-phenylalanine + pyruvate <=> keto-phenylpyruvate + L-alanine  (cytoplasm)
   Genes: ARO9
   Note: MetaNetX ID curated (PR #220) | KEGG ID curated (PR #220)

9. tryptophan transaminase (r_2118)
   keto-phenylpyruvate + L-tryptophan => indole-3-pyruvate + L-phenylalanine  (cytoplasm)
   Genes: ARO9

10. shikimate kinase (r_0997)
   ATP + shikimate => 3-phosphoshikimic acid + ADP + H+  (cytoplasm)
   Genes: ARO1

11. 3-phosphoshikimate 1-carboxyvinyltransferase (r_0065)
   3-phosphoshikimic acid + phosphoenolpyruvate => 5-O-(1-carboxyvinyl)-3-phosphoshikimic acid + phosphate  (cytoplasm)
   Genes: ARO1

12. chorismate synthase (r_0279)
   5-O-(1-carboxyvinyl)-3-phosphoshikimic acid => chorismate + phosphate  (cytoplasm)
   Genes: ARO2

13. anthranilate synthase (r_0203)
   chorismate + L-glutamine => anthranilate + H+ + L-glutamate + pyruvate  (cytoplasm)
   Genes: TRP2 and TRP3

14. anthranilate phosphoribosyltransferase (r_0202)
   anthranilate + PRPP => diphosphate + N-(5-phospho-beta-D-ribosyl)anthranilate  (cytoplasm)
   Genes: TRP4

15. phosphoribosylanthranilate isomerase (r_0913)
   N-(5-phospho-beta-D-ribosyl)anthranilate => 1-(2-carboxyphenylamino)-1-deoxy-D-ribulose 5-phosphate  (cytoplasm)
   Genes: TRP1

16. indole-3-glycerol-phosphate synthase (r_0566)
   1-(2-carboxyphenylamino)-1-deoxy-D-ribulose 5-phosphate + H+ => 1-C-(indol-3-yl)glycerol 3-phosphate + CO2 + H2O  (cytoplasm)
   Genes: TRP3

17. tryptophan synthase (indoleglycerol phosphate) (r_1055)
   1-C-(indol-3-yl)glycerol 3-phosphate + L-serine => glyceraldehyde 3-phosphate + H2O + L-tryptophan  (cytoplasm)
   Genes: TRP5

18. chorismate mutase (r_0278)
   chorismate => prephenate  (cytoplasm)
   Genes: ARO7

19. prephenate dehydratase (r_0938)
   H+ + prephenate => CO2 + H2O + keto-phenylpyruvate  (cytoplasm)
   Genes: PHA2
   Note: MetaNetX ID curated (PR #220)